cholesterol degradation to androstenedione II (cholesterol dehydrogenase) in an organism or community that the file does not name
Subsystem of filtered-Reactions.tbl (DriesClose/Validation-PaRMMoSaHN), a genome-scale metabolic model of an organism or community that the file does not name. It holds 22 reactions and 2 genes.

1. Succinyl-CoA:acetyl-CoA C-acyltransferase, EC 2.3.1.9, 2.3.1.16
   CoA + 3-Oxoadipyl-CoA -> Acetyl-CoA + Succinyl-CoA  (cytosol)
   Genes: MAHDIM_08525 or MAHDIM_10125
   KEGG R00829; MetaNetX MNXR94967

2. acetyl-CoA:propanoyl-CoA 2-C-acetyltransferase, EC 2.3.1.9, 2.3.1.16
   Acetyl-CoA + Propionyl-CoA <-> CoA + 2-Methylacetoacetyl-CoA  (cytosol)
   Genes: MAHDIM_08525 or MAHDIM_10125
   KEGG R00927; MetaNetX MNXR95195

3. butanoyl-CoA:acetyl-CoA C-butanoyltransferase, EC 2.3.1.9, 2.3.1.16
   Acetyl-CoA + Butyryl-CoA <-> CoA + 3-Oxohexanoyl-CoA  (cytosol)
   Genes: MAHDIM_08525 or MAHDIM_10125
   KEGG R01177; MetaNetX MNXR95196

4. Octanoyl-CoA:acetyl-CoA C-acyltransferase, EC 2.3.1.9, 2.3.1.16
   Acetyl-CoA + Octanoyl-CoA <-> CoA + 3-Oxodecanoyl-CoA  (cytosol)
   Genes: MAHDIM_08525 or MAHDIM_10125
   KEGG R03778; MetaNetX MNXR95198

5. myristoyl-CoA:acetylCoA C-myristoyltransferase, EC 2.3.1.9, 2.3.1.16
   Acetyl-CoA + Myristoyl-CoA <-> CoA + 3-Oxopalmitoyl-CoA  (cytosol)
   Genes: MAHDIM_08525 or MAHDIM_10125
   KEGG R03991; MetaNetX MNXR95203

6. Decanoyl-CoA:acetyl-CoA C-acyltransferase, EC 2.3.1.9, 2.3.1.16
   Acetyl-CoA + Decanoyl-CoA <-> CoA + 3-Oxododecanoyl-CoA  (cytosol)
   Genes: MAHDIM_08525 or MAHDIM_10125
   KEGG R04742; MetaNetX MNXR95200

7. Hexanoyl-CoA:acetyl-CoA C-acyltransferase, EC 2.3.1.9, 2.3.1.16
   Acetyl-CoA + Hexanoyl-CoA <-> CoA + 3-Oxooctanoyl-CoA  (cytosol)
   Genes: MAHDIM_08525 or MAHDIM_10125
   KEGG R04747; MetaNetX MNXR109092

8. rxn03796, EC 2.3.1.9, 2.3.1.16
   CoA + Benzoyl acetyl-CoA <-> H+ + Acetyl-CoA + Benzoyl-CoA  (cytosol)
   Genes: MAHDIM_08525 or MAHDIM_10125
   KEGG R05506; MetaNetX MNXR109642

9. Acyl-CoA:acetyl-CoA C-acyltransferase, EC 2.3.1.9, 2.3.1.16
   Acetyl-CoA + Acyl-CoA <-> CoA + 3-Oxoacyl-CoA  (cytosol)
   Genes: MAHDIM_08525 or MAHDIM_10125
   KEGG R00391; MetaNetX MNXR100928

10. Lauroyl-CoA:acetyl-CoA C-acyltransferase, EC 2.3.1.9, 2.3.1.16
   Acetyl-CoA + Lauroyl-CoA <-> CoA + 3-Oxotetradecanoyl-CoA  (cytosol)
   Genes: MAHDIM_08525 or MAHDIM_10125
   KEGG R03858; MetaNetX MNXR95201

11. rxn07681, EC 2.3.1.9, 2.3.1.16
   Acetyl-CoA + OPC6-CoA <-> CoA + 3-Oxo-OPC8-CoA  (cytosol)
   Genes: MAHDIM_08525 or MAHDIM_10125
   KEGG R07891; MetaNetX MNXR111474

12. rxn07685, EC 2.3.1.9, 2.3.1.16
   Acetyl-CoA + OPC4-CoA <-> CoA + 3-Oxo-OPC6-CoA  (cytosol)
   Genes: MAHDIM_08525 or MAHDIM_10125
   KEGG R07895; MetaNetX MNXR111478

13. rxn07689, EC 2.3.1.9, 2.3.1.16
   Acetyl-CoA + (+)-7-Isojasmonic acid CoA <-> CoA + 3-Oxo-OPC4-CoA  (cytosol)
   Genes: MAHDIM_08525 or MAHDIM_10125
   KEGG R07899; MetaNetX MNXR111482

14. rxn07727, EC 2.3.1.9, 2.3.1.16
   Acetyl-CoA + (4Z,7Z,10Z,13Z,16Z,19Z)-Docosahexaenoyl-CoA <-> CoA + (6Z,9Z,12Z,15Z,18Z,21Z)-3-Oxotetracosahexa-6,9,12,15,18,21-enoyl-CoA  (cytosol)
   Genes: MAHDIM_08525 or MAHDIM_10125
   KEGG R07937; MetaNetX MNXR111520

15. rxn07743, EC 2.3.1.9, 2.3.1.16
   Acetyl-CoA + (4Z,7Z,10Z,13Z,16Z)-Docosapentaenoyl-CoA <-> CoA + (6Z,9Z,12Z,15Z,18Z)-3-Oxotetracosapenta-6,9,12,15,18-enoyl-CoA  (cytosol)
   Genes: MAHDIM_08525 or MAHDIM_10125
   KEGG R07953; MetaNetX MNXR111536

16. 7-methyl-3-oxo-6-octenoyl-CoA:acetyl-CoA C-acyltransferase, EC 2.3.1.9, 2.3.1.16
   CoA + 7-Methyl-3-oxo-6-octenoyl-CoA <-> Acetyl-CoA + 5-Methylhex-4-enoyl-CoA  (cytosol)
   Genes: MAHDIM_08525 or MAHDIM_10125
   KEGG R08091; MetaNetX MNXR111670

17. 3-methylcrotonyl-CoA:acetyl-CoA C-acyltransferase, EC 2.3.1.9, 2.3.1.16
   CoA + 5-Methyl-3-oxo-4-hexenoyl-CoA <-> H+ + Acetyl-CoA + Dimethylacryloyl-CoA  (cytosol)
   Genes: MAHDIM_08525 or MAHDIM_10125
   KEGG R08095; MetaNetX MNXR111674

18. 3-ketoacyl-CoA thiolase, EC 2.3.1.9, 2.3.1.16
   CoA + 3-Oxostearoyl-CoA -> H+ + Acetyl-CoA + Palmitoyl-CoA  (cytosol)
   Genes: MAHDIM_08525 or MAHDIM_10125

19. 3alpha,7alpha,12alpha-trihydroxy-5beta-cholanoyl-CoA:propanoyl-CoA C-acyltransferase, EC 2.3.1.176, 2.3.1.154
   Propionyl-CoA + Choloyl-CoA <-> CoA + 3alpha,7alpha,12alpha-Trihydroxy-5beta-24-oxocholestanoyl-CoA  (cytosol)
   Genes: MAHDIM_10125
   KEGG R03719; MetaNetX MNXR108369

20. acetyl-CoA C-acyltransferase, putative / 3-ketoacyl-CoA thiolase, putative, EC 2.3.1.9, 2.3.1.16
   CoA + 3alpha,7alpha-Dihydroxy-5beta-24-oxocholestanoyl-CoA -> Propionyl-CoA + Chenodeoxyglycocholoyl-CoA  (cytosol)
   Genes: MAHDIM_08525 or MAHDIM_10125

21. 4,8,12-Trimethyltridecanoyl-CoA:propanoyl-CoA C2-4,8,12-trimethyltridecanoyltransferase, EC 2.3.1.176, 2.3.1.154
   Propionyl-CoA + 4,8,12-Trimethyltridecanoyl-CoA <-> CoA + 3-Oxopristanoyl-CoA  (cytosol)
   Genes: MAHDIM_10125
   KEGG R05330; MetaNetX MNXR109488

22. Propanoyl-CoA:acetyl-CoA C-acyltransferase, EC 2.3.1.176, 2.3.1.154
   Propionyl-CoA + Chenodeoxycholoyl-CoA <-> CoA + 3alpha,7alpha-Dihydroxy-5beta-24-oxocholestanoyl-CoA  (cytosol)
   Genes: MAHDIM_10125
   KEGG R04811; MetaNetX MNXR109135